ModelinRefCondition_f6p_c (bgoli/cbmpy-dev): Anaplerotic Reactions
Organism: an organism or community that the file does not name
3 reactions.
The model file names no subsystems; reactions are grouped by the subsystem or pathway that their identifiers have in BiGG, VMH, KEGG or MetaCyc, so a group may be only a fragment of its pathway.

reaction | equation | compartment | EC | gene rule | PMID
phosphoenolpyruvate carboxylase | CO2 + H2O + Phosphoenolpyruvate => H+ + Phosphate + Oxaloacetate | cytosol | 4.1.1.31 | - | -
inorganic diphosphatase | H2O + Diphosphate => H+ + 2 Phosphate | cytosol | 3.6.1.1 | - | -
malic enzyme (NAD) | NADP+ + L-Malate => CO2 + NADPH + Pyruvate | cytosol | 1.1.1.38, 1.1.1.39 | - | -